One subsystem of AGORA2 Staphylococcus aureus subsp aureus TCH70, a genome-scale metabolic model of Staphylococcus aureus subsp aureus TCH70, version 2.01: 5 reactions and 6 genes.

- CoA + H+ + Hydroxymethylglutaryl-CoA ⇌ Acetoacetyl-CoA + Acetyl-CoA + H2O in the cytosol. Hydroxymethylglutaryl CoA synthase (EC 2.3.3.10), encoded by HMPREF0773_RS27390 or HMPREF0773_RS17160.
- ATP + (R)-mevalonate → (R)-5-phosphonatomevalonate(3-) + ADP + H+ in the cytosol. Mevalonate Kinase (ATP) Cytosol, encoded by HMPREF0773_RS26725.
- (R)-5-phosphonatomevalonate(3-) + ATP → (R)-5-Diphosphomevalonate + ADP in the cytosol. Phosphomevalonate Kinase, Cytosol, encoded by HMPREF0773_RS26715.
- (R)-5-Diphosphomevalonate + ATP → ADP + CO2 + Isopentenyl diphosphate + phosphate in the cytosol. Diphosphomevalonate Decarboxylase, Cytosol, encoded by HMPREF0773_RS26720.
- Isopentenyl diphosphate ⇌ Dimethylallyl diphosphate in the cytosol. Isopentenyl-Diphosphate D-Isomerase (EC 5.3.3.2), encoded by HMPREF0773_RS18140.

Subsystem: Squalene and cholesterol synthesis